Lysine biosynthesis - Streptococcus agalactiae NGBS061
KEGG pathway sage00300
Organism: Streptococcus agalactiae NGBS061 (Prokaryotes > Bacteria > Bacilli > Streptococcus)
Projected from a reference pathway through KEGG orthologs, so not all of it need apply to this organism.
Class: Metabolism > Amino acid metabolism

## Reactions
- L-Aspartate => 4-Phospho-L-aspartate. ATP + L-Aspartate <=> ADP + 4-Phospho-L-aspartate (R00480, EC 2.7.2.4). Catalysed by aspartate kinase: EN72_02060.
- 4-Phospho-L-aspartate => L-Aspartate 4-semialdehyde. L-Aspartate 4-semialdehyde + Orthophosphate + NADP+ <=> 4-Phospho-L-aspartate + NADPH + H+ (R02291, EC 1.2.1.11). Catalysed by aspartate-semialdehyde dehydrogenase: EN72_05875.
- N-Acetyl-L-2-amino-6-oxopimelate => N6-Acetyl-LL-2,6-diaminoheptanedioate. N6-Acetyl-LL-2,6-diaminoheptanedioate + 2-Oxoglutarate <=> N-Acetyl-L-2-amino-6-oxopimelate + L-Glutamate (R04467, EC 2.6.1.-). Catalysed by aminotransferase: EN72_00265.
- N-Succinyl-LL-2,6-diaminoheptanedioate => LL-2,6-Diaminoheptanedioate. N-Succinyl-LL-2,6-diaminoheptanedioate + H2O <=> Succinate + LL-2,6-Diaminoheptanedioate (R02734, EC 3.5.1.18). Catalysed by succinyl-diaminopimelate desuccinylase: EN72_08870.
- UDP-N-acetylmuramoyl-L-alanyl-gamma-D-glutamyl-meso-2,6-diaminopimelate => UDP-N-acetylmuramoyl-L-alanyl-D-glutamyl-6-carboxy-L-lysyl-D-alanyl-D-alanine. ATP + UDP-N-acetylmuramoyl-L-alanyl-gamma-D-glutamyl-meso-2,6-diaminopimelate + D-Alanyl-D-alanine <=> ADP + Orthophosphate + UDP-N-acetylmuramoyl-L-alanyl-D-glutamyl-6-carboxy-L-lysyl-D-alanyl-D-alanine (R04617, EC 6.3.2.10). Catalysed by UDP-N-acetylmuramoyl-tripeptide--D-alanyl-D-alanine ligase: EN72_04580.
- L-Homoserine <=> L-Aspartate 4-semialdehyde. L-Homoserine + NAD+ <=> L-Aspartate 4-semialdehyde + NADH + H+ (R01773, EC 1.1.1.3). Catalysed by homoserine dehydrogenase: EN72_06245.
- L-Homoserine <=> L-Aspartate 4-semialdehyde. L-Homoserine + NADP+ <=> L-Aspartate 4-semialdehyde + NADPH + H+ (R01775, EC 1.1.1.3). Catalysed by homoserine dehydrogenase: EN72_06245.

## Compounds on the reference map, across all species
Acetyl-CoA; 2-Oxoglutarate; L-Lysine; L-Aspartate; L-Homoserine; 2-Oxoadipate; L-Aspartate 4-semialdehyde; N6-(L-1,3-Dicarboxypropyl)-L-lysine; LL-2,6-Diaminoheptanedioate; meso-2,6-Diaminoheptanedioate; L-2-Aminoadipate; (R)-2-Hydroxybutane-1,2,4-tricarboxylate; 4-Phospho-L-aspartate; L-2-Amino-6-oxoheptanedioate; 2,3,4,5-Tetrahydrodipicolinate; (Z)-But-1-ene-1,2,4-tricarboxylate; L-2-Aminoadipate 6-semialdehyde; N6-Acetyl-LL-2,6-diaminoheptanedioate; N-Succinyl-LL-2,6-diaminoheptanedioate; N-Succinyl-2-L-amino-6-oxoheptanedioate; UDP-N-acetylmuramoyl-L-alanyl-gamma-D-glutamyl-meso-2,6-diaminopimelate; UDP-N-acetylmuramoyl-L-alanyl-D-glutamyl-6-carboxy-L-lysyl-D-alanyl-D-alanine; alpha-Aminoadipoyl-S-acyl enzyme; N-Acetyl-L-2-amino-6-oxopimelate; L-2-Aminoadipate adenylate; Homoisocitrate; L-Pyrrolysine; LysW-gamma-L-alpha-aminoadipate; LysW-gamma-L-alpha-aminoadipyl 6-phosphate; LysW-gamma-L-alpha-aminoadipate 6-semialdehyde; LysW-gamma-L-lysine; (2S,4S)-4-Hydroxy-2,3,4,5-tetrahydrodipicolinate; (2R,3R)-3-Methylornithine; (2R,3R)-3-Methylornithinyl-N6-lysine; (2R,3R)-3-Methylglutamyl-5-semialdehyde-N6-lysine

## Related pathways
- Glycolysis / Gluconeogenesis; Citrate cycle (TCA cycle); Alanine, aspartate and glutamate metabolism; Glycine, serine and threonine metabolism; Lysine degradation; Peptidoglycan biosynthesis; Pyruvate metabolism
